One subsystem of Path2Models BMID000000142107, a genome-scale metabolic model of Mycobacterium tuberculosis KZN 605: 22 reactions and 24 genes.
The model assigns no subsystems; reactions are grouped by the KEGG pathway of their KEGG reaction, so a group may be only a fragment of its pathway. Arrows are two-way because the pipeline did not curate directions.

reaction | equation | compartment | EC | gene rule | PMID
10-Formyltetrahydrofolate:L-methionyl-tRNA N-formyltransferase | (6S)-5,6,7,8-tetrahydrofolate + N-formylmethionyl-tRNA(fMet) <-> 10-formyltetrahydrofolate(2-) + Met-tRNA(Met) | intracellular | 2.1.2.9 | TBXG_002553 | -
L-Methionine:tRNAMet ligase (AMP-forming) | H(+) + diphosphate(3-) + AMP + Met-tRNA(Met) <-> ATP + L-methionine zwitterion + tRNA(Met) | intracellular | 6.1.1.10 | TBXG_002960 | -
L-Cysteine:tRNA(Cys) ligase (AMP-forming) | H(+) + ATP + L-cysteine zwitterion + tRNA(Cys) <-> diphosphate(3-) + AMP + L-cysteinyl-tRNA(Cys) | intracellular | 6.1.1.16 | TBXG_003594 | -
L-glutamate:tRNA(Glu) ligase (AMP-forming) | ATP + L-glutamate + tRNA(Glu) <-> diphosphate(3-) + AMP + L-glutamyl-tRNA(Glu) | intracellular | 6.1.1.17, 6.1.1.24 | TBXG_000968 | -
Glu-tRNA(Gln):L-glutamine amido-ligase(ADP-forming) | H2O + ATP + L-glutamine zwitterion + L-glutamyl-tRNA(Glu) <-> 2 H(+) + ADP + L-glutamate + Gln-tRNA(Gln) + phosphate | intracellular | 6.3.5.7 | TBXG_000948 or TBXG_000949 or TBXG_000951 | -
Asp-tRNA(Asn):L-glutamine amido-ligase (ADP-forming) | H2O + ATP + L-glutamine zwitterion + L-aspartyl-tRNA(Asn) <-> 2 H(+) + ADP + L-glutamate + Asn-tRNA(Asn) + phosphate | intracellular | 6.3.5.6 | TBXG_000948 or TBXG_000949 or TBXG_000951 | -
L-Isoleucine:tRNA(Ile) ligase (AMP-forming) | H(+) + diphosphate(3-) + AMP + L-isoleucyl-tRNA(Ile) <-> L-isoleucine zwitterion + ATP + tRNA(Ile) | intracellular | 6.1.1.5 | TBXG_002422 | -
L-Histidine:tRNA(His) ligase (AMP-forming) | H(+) + diphosphate(3-) + AMP + L-histidyl-tRNA(His) <-> L-histidine zwitterion + ATP + tRNA(His) | intracellular | 6.1.1.21 | TBXG_001380 | -
L-Phenylalanine:tRNA(Ala) ligase (AMP-forming) | H(+) + diphosphate(3-) + AMP + L-phenylalanyl-tRNA(Phe) <-> ATP + tRNA(Phe) + L-phenylalanine | intracellular | 6.1.1.20 | TBXG_002325 or TBXG_002326 | -
L-Arginine:tRNA(Arg) ligase (AMP-forming) | 2 H(+) + diphosphate(3-) + AMP + Arg-tRNA(Arg) <-> ATP + L-argininium(1+) + tRNA(Arg) | intracellular | 6.1.1.19 | TBXG_002668 | -
glycine:tRNA(Gly) ligase (AMP-forming) | H(+) + diphosphate(3-) + AMP + glycyl-tRNA(Gly) <-> glycine + ATP + tRNA(Gly) | intracellular | 6.1.1.14 | TBXG_001603 | -
L-Aspartate:tRNA(Asp) ligase (AMP-forming) | ATP + L-aspartate(1-) + tRNA(Asp) <-> diphosphate(3-) + AMP + L-aspartyl-tRNA(Asn) | intracellular | 6.1.1.12, 6.1.1.23 | TBXG_001388 | -
L-Serine:tRNA(Ser) ligase (AMP-forming) | H(+) + diphosphate(3-) + AMP + L-seryl-tRNA(Ser) <-> ATP + L-serine + tRNA(Ser) | intracellular | 6.1.1.11 | TBXG_003851 | -
L-serine:tRNASec ligase (AMP-forming) | H(+) + ATP + L-serine + tRNA(Sec) <-> diphosphate(3-) + AMP + L-seryl-tRNA(Sec) | intracellular | 6.1.1.11 | TBXG_003851 | -
L-Valine:tRNAVal ligase (AMP-forming) | H(+) + diphosphate(3-) + AMP + L-valyl-tRNA(Val) <-> L-valine zwitterion + ATP + tRNA(Val) | intracellular | 6.1.1.9 | TBXG_001510 | -
L-Alanine:tRNA(Ala) ligase (AMP-forming) | H(+) + diphosphate(3-) + AMP + Ala-tRNA(Ala) <-> ATP + L-alanine zwitterion + tRNA(Ala) | intracellular | 6.1.1.7 | TBXG_001405 | -
L-Lysine:tRNALys ligase (AMP-forming) | H(+) + ATP + L-lysinium(1+) + MNXM95609 <-> diphosphate(3-) + AMP + L-lysyl-tRNA(Lys) | intracellular | 6.1.1.6 | TBXG_002335 or TBXG_003611 | -
L-Leucine:tRNA(Leu) ligase (AMP-forming) | H(+) + diphosphate(3-) + AMP + Leu-tRNA(Leu) <-> L-leucine zwitterion + ATP + tRNA(Leu) | intracellular | 6.1.1.4 | TBXG_000040 | -
L-Threonine:tRNA(Thr) ligase (AMP-forming) | H(+) + diphosphate(3-) + AMP + L-threonyl-tRNA(Thr) <-> L-threonine zwitterion + ATP + tRNA(Thr) | intracellular | 6.1.1.3 | TBXG_001346 | -
L-Tryptophan -tRNA(Trp) ligase (AMP-forming) | H(+) + diphosphate(3-) + AMP + L-tryptophyl-tRNA(Trp) <-> ATP + tRNA(Trp) + L-tryptophan zwitterion | intracellular | 6.1.1.2 | TBXG_003366 | -
L-Tyrosine:tRNA(Tyr) ligase (AMP-forming) | H(+) + diphosphate(3-) + AMP + L-tyrosyl-tRNA(Tyr) <-> ATP + L-tyrosine zwitterion + tRNA(Tyr) | intracellular | 6.1.1.1 | TBXG_002288 | -
L-proline:tRNA(Pro) ligase (AMP-forming) | H(+) + diphosphate(3-) + AMP + L-prolyl-tRNA(Pro) <-> L-proline + ATP + tRNA(Pro) | intracellular | 6.1.1.15 | TBXG_001117 | -

Genes: TBXG_002553, TBXG_000968, TBXG_002422, TBXG_001380, TBXG_002325, TBXG_002326, TBXG_002668, TBXG_003594, TBXG_001603, TBXG_001388, TBXG_003851, TBXG_002960, TBXG_001510, TBXG_001405, TBXG_002335, TBXG_003611, TBXG_000040, TBXG_001346, TBXG_003366, TBXG_002288, TBXG_001117, TBXG_000948, TBXG_000949, TBXG_000951

Subsystem: Aminoacyl-tRNA biosynthesis